Cardiolipin Biosynthesis CL(10:0/12:0/15:0/i-15:0) (SMP0176536, PW178228)

Organism: Homo sapiens
Category: Metabolite Pathway / Metabolic

Summary:
Cardiolipin (CL) is an important component of the inner mitochondrial membrane where it constitutes about 20% of the total lipid composition. It is essential for the optimal function of numerous enzymes that are involved in mitochondrial energy metabolism (Wikipedia). Cardiolipin biosynthesis occurs mainly in the mitochondria, but there also exists an alternative synthesis route for CDP-diacylglycerol that takes place in the endoplasmic reticulum. This second route may supplement this pathway. All membrane-localized enzymes are coloured dark green in the image. First, dihydroxyacetone phosphate (or glycerone phosphate) from glycolysis is used by the cytosolic enzyme glycerol-3-phosphate dehydrogenase [NAD(+)] to synthesize sn-glycerol 3-phosphate. Second, the mitochondrial outer membrane enzyme glycerol-3-phosphate acyltransferase esterifies an acyl-group to the sn-1 position of sn-glycerol 3-phosphate to form 1-acyl-sn-glycerol 3-phosphate (lysophosphatidic acid or LPA). Third, the enzyme 1-acyl-sn-glycerol-3-phosphate acyltransferase converts LPA into phosphatidic acid (PA or 1,2-diacyl-sn-glycerol 3-phosphate) by esterifying an acyl-group to the sn-2 position of the glycerol backbone. PA is then transferred to the inner mitochondrial membrane to continue cardiolipin synthesis. Fourth, magnesium-dependent phosphatidate cytidylyltransferase catalyzes the conversion of PA into CDP-diacylglycerol. Fifth, CDP-diacylglycerol--glycerol-3-phosphate 3-phosphatidyltransferase synthesizes phosphatidylglycerophosphate (PGP). Sixth, phosphatidylglycerophosphatase and protein-tyrosine phosphatase dephosphorylates PGP to form phosphatidylglycerol (PG). Last, cardiolipin synthase catalyzes the synthesis of cardiolipin by transferring a phosphatidyl group from a second CDP-diacylglycerol to PG. It requires a divalent metal cation cofactor.

Reactions among these elements:
1. Dihydroxyacetone phosphate + NADH => Glycerol 3-phosphate + NAD; catalysed by Glycerol-3-phosphate dehydrogenase [NAD(+)], cytoplasmic (GPD1)
2. Decanoyl-CoA + Glycerol 3-phosphate => Coenzyme A + LysoPA(10:0/0:0); catalysed by Glycerol-3-phosphate acyltransferase (GPAM), glycerol-3-phosphate acyltransferase
3. LysoPA(10:0/0:0) + Lauroyl-CoA => Coenzyme A + PA(10:0/12:0); catalysed by 1-Acyl-sn-glycerol-3-phosphate acyltransferase epsilon

Proteins:
Glycerol-3-phosphate dehydrogenase [NAD(+)], cytoplasmic (GPD1, P21695); 1-Acyl-sn-glycerol-3-phosphate acyltransferase epsilon (AGPAT5, Q9NUQ2); Phosphatidate cytidylyltransferase 2 (CDS2, O95674); CDP-diacylglycerol--glycerol-3-phosphate 3-phosphatidyltransferase, mitochondrial (PGS1, Q32NB8); Phosphatidylglycerophosphatase and protein-tyrosine phosphatase 1 (PTPMT1, Q8WUK0); Cardiolipin synthase (CRLS1, Q9UJA2); Glycerol-3-phosphate acyltransferase

Genes in the diagram:
GPAM

Metabolites:
CDP-DG(10:0/12:0); Coenzyme A; Cytidine monophosphate; Cytidine triphosphate; Decanoyl-CoA; Dihydroxyacetone phosphate; Glycerol 3-phosphate; Hydrogen Ion; Lauroyl-CoA; LysoPA(10:0/0:0); NAD; NADH; PA(10:0/12:0); PG(16:0/16:0); PGP(10:0/12:0); Phosphate; Pyrophosphate; Water

References:
PMID 16678169, PMID 21173190, PMID 22409430, PMID 18238778, PMID 24549054, PMID 7772607, PMID 14702039, PMID 17974005